output (mishakula-group/BioEMMA_article): ethanol degradation IV
Organism: an organism or community that the file does not name
30 reactions and 13 genes.

1. hydrogen-peroxide:hydrogen-peroxide oxidoreductase, EC 1.11.1.6, 1.11.1.21
   2 H2O2 → 2 H2O + O2  (cytosol)
   Genes: GJPNBCKF_00256

2. 2,5-dioxopentanoate:NADP+ 5-oxidoreductase, EC 1.2.1.3, 1.1.1.70
   H2O + NADP + 2,5-Dioxopentanoate ⇌ 2 H+ + 2-Oxoglutarate + NADPH  (cytosol)
   Genes: GJPNBCKF_00242 or GJPNBCKF_00715 or GJPNBCKF_01519 or GJPNBCKF_02933 or GJPNBCKF_03039 or GJPNBCKF_03333 or GJPNBCKF_03409 or GJPNBCKF_03979 or GJPNBCKF_04011 or GJPNBCKF_04182

3. methanol:hydrogen-peroxide oxidoreductase, EC 1.11.1.6, 1.11.1.21
   H2O2 + Methanol → 2 H2O + Formaldehyde  (cytosol)
   Genes: GJPNBCKF_00256

4. Acetaldehyde:NAD+ oxidoreductase, EC 1.2.1.5
   H2O + NAD + Acetaldehyde → 2 H+ + NADH + Acetate  (cytosol)
   Genes: GJPNBCKF_00715 or GJPNBCKF_01519 or GJPNBCKF_02933 or GJPNBCKF_03039 or GJPNBCKF_03333 or GJPNBCKF_03409 or GJPNBCKF_03979 or GJPNBCKF_04011 or GJPNBCKF_04182

5. Acetate:CoA ligase (AMP-forming), EC 6.2.1.1
   ATP + CoA + Acetate → PPi + H+ + AMP + Acetyl-CoA  (cytosol)
   Genes: GJPNBCKF_01759 or GJPNBCKF_03354

6. ATP:acetate adenylyltransferase, EC 6.2.1.1
   ATP + Acetate → PPi + Acetyl adenylate  (cytosol)
   Genes: GJPNBCKF_01759 or GJPNBCKF_03354

7. acetyl adenylate:CoA acetyltransferase, EC 6.2.1.1
   CoA + Acetyl adenylate → H+ + AMP + Acetyl-CoA  (cytosol)
   Genes: GJPNBCKF_01759 or GJPNBCKF_03354

8. 3-aminopropanal:NAD+ oxidoreductase, EC 1.2.1.5
   2 H+ + NADH + beta-Alanine ⇌ H2O + NAD + 3-Aminopropanal  (cytosol)
   Genes: GJPNBCKF_00715 or GJPNBCKF_01519 or GJPNBCKF_02933 or GJPNBCKF_03039 or GJPNBCKF_03333 or GJPNBCKF_03409 or GJPNBCKF_03979 or GJPNBCKF_04011 or GJPNBCKF_04182

9. D-Glyceraldehyde:NAD+ oxidoreductase, EC 1.2.1.3, 1.1.1.70
   H2O + NAD + D-Glyceraldehyde → 2 H+ + NADH + Glycerate  (cytosol)
   Genes: GJPNBCKF_00715 or GJPNBCKF_01519 or GJPNBCKF_02933 or GJPNBCKF_03039 or GJPNBCKF_03333 or GJPNBCKF_03409 or GJPNBCKF_03979 or GJPNBCKF_04011 or GJPNBCKF_04182

10. 4-Aminobutyraldehyde:NAD+ oxidoreductase, EC 1.2.1.3, 1.1.1.70
   H2O + NADP + 4-Aminobutanal → 2 H+ + NADPH + GABA  (cytosol)
   Genes: GJPNBCKF_00715 or GJPNBCKF_01519 or GJPNBCKF_02933 or GJPNBCKF_03039 or GJPNBCKF_03333 or GJPNBCKF_03409 or GJPNBCKF_03979 or GJPNBCKF_04011 or GJPNBCKF_04182

11. 4-aminobutanal:NAD+ 1-oxidoreductase, EC 1.2.1.19, 1.5.1.35
   H2O + NAD + 4-Aminobutanal → 2 H+ + NADH + GABA  (cytosol)
   Genes: GJPNBCKF_00715 or GJPNBCKF_01519 or GJPNBCKF_02933 or GJPNBCKF_03039 or GJPNBCKF_03333 or GJPNBCKF_03409 or GJPNBCKF_03979 or GJPNBCKF_04011 or GJPNBCKF_04182

12. Hydorogen-peroxide:hydrogen-peroxide oxidoreductase, EC 1.11.1.6
   3 O2 + 2 3-Hydroxyanthranilate → 3 H2O2 + Cinnavalininate  (cytosol)
   Genes: GJPNBCKF_00256

13. Indole-3-acetaldehyde:NAD+ oxidoreductase, EC 1.2.1.3, 1.1.1.70
   H2O + NAD + Indoleacetaldehyde ⇌ 2 H+ + NADH + Indoleacetate  (cytosol)
   Genes: GJPNBCKF_00715 or GJPNBCKF_01519 or GJPNBCKF_02933 or GJPNBCKF_03039 or GJPNBCKF_03333 or GJPNBCKF_03409 or GJPNBCKF_03979 or GJPNBCKF_04011 or GJPNBCKF_04182

14. 2-Propyn-1-al:NAD+ oxidoreductase, EC 1.2.1.3, 1.1.1.70
   H2O + NAD + 2-Propyn-1-al ⇌ 2 H+ + NADH + Propynoate  (cytosol)
   Genes: GJPNBCKF_00715 or GJPNBCKF_01519 or GJPNBCKF_02933 or GJPNBCKF_03039 or GJPNBCKF_03333 or GJPNBCKF_03409 or GJPNBCKF_03979 or GJPNBCKF_04011 or GJPNBCKF_04182

15. D-Glucuronolactone:NAD+ oxidoreductase, EC 1.2.1.3, 1.1.1.70
   2 H2O + NAD + Glucurone → 3 H+ + NADH + D-Glucarate  (cytosol)
   Genes: GJPNBCKF_00715 or GJPNBCKF_01519 or GJPNBCKF_02933 or GJPNBCKF_03039 or GJPNBCKF_03333 or GJPNBCKF_03409 or GJPNBCKF_03979 or GJPNBCKF_04011 or GJPNBCKF_04182

16. 4-Trimethylammoniobutanal:NAD+ 1-oxidoreductase, EC 1.2.1.3, 1.1.1.70
   H2O + NAD + 4-Trimethylammoniobutanal ⇌ 2 H+ + NADH + gamma-butyrobetaine  (cytosol)
   Genes: GJPNBCKF_00715 or GJPNBCKF_01519 or GJPNBCKF_02933 or GJPNBCKF_03039 or GJPNBCKF_03333 or GJPNBCKF_03409 or GJPNBCKF_03979 or GJPNBCKF_04011 or GJPNBCKF_04182

17. 3,4-Dihydroxyphenylacetaldehyde:NAD+ oxidoreductase, EC 1.2.1.5
   H2O + NAD + Protocatechuatealdehyde ⇌ 2 H+ + NADH + Homoprotocatechuate  (cytosol)
   Genes: GJPNBCKF_00715 or GJPNBCKF_01519 or GJPNBCKF_02933 or GJPNBCKF_03039 or GJPNBCKF_03333 or GJPNBCKF_03409 or GJPNBCKF_03979 or GJPNBCKF_04011 or GJPNBCKF_04182

18. (S)-Methylmalonate semialdehyde:NAD+ oxidoreductase, EC 1.2.1.3, 1.1.1.70
   H2O + NAD + 3-Oxo-2-methylpropanoate ⇌ 2 H+ + NADH + Methylmalonate  (cytosol)
   Genes: GJPNBCKF_00715 or GJPNBCKF_01519 or GJPNBCKF_02933 or GJPNBCKF_03039 or GJPNBCKF_03333 or GJPNBCKF_03409 or GJPNBCKF_03979 or GJPNBCKF_04011 or GJPNBCKF_04182

19. Imidazole acetaldehyde:NAD+ oxidoreductase, EC 1.2.1.3, 1.1.1.70
   H2O + NAD + Imidazole acetaldehyde ⇌ 2 H+ + NADH + 4-Imidazoleacetate  (cytosol)
   Genes: GJPNBCKF_00715 or GJPNBCKF_01519 or GJPNBCKF_02933 or GJPNBCKF_03039 or GJPNBCKF_03333 or GJPNBCKF_03409 or GJPNBCKF_03979 or GJPNBCKF_04011 or GJPNBCKF_04182

20. 3alpha,7alpha-Dihydroxy-5beta-cholestan-26-al:NAD+ oxidoreductase, EC 1.2.1.3, 1.1.1.70
   H2O + NAD + 3alpha,7alpha-Dihydroxy-5beta-cholestan-26-al ⇌ 2 H+ + NADH + 3alpha,7alpha-Dihydroxy-5beta-cholestanate  (cytosol)
   Genes: GJPNBCKF_00715 or GJPNBCKF_01519 or GJPNBCKF_02933 or GJPNBCKF_03039 or GJPNBCKF_03333 or GJPNBCKF_03409 or GJPNBCKF_03979 or GJPNBCKF_04011 or GJPNBCKF_04182

21. 3,4-Dihydroxymandelaldehyde:NAD+ oxidoreductase, EC 1.2.1.5
   H2O + NAD + 3,4-Dihydroxymandelaldehyde ⇌ 2 H+ + NADH + Dihydroxymandelic acid  (cytosol)
   Genes: GJPNBCKF_00715 or GJPNBCKF_01519 or GJPNBCKF_02933 or GJPNBCKF_03039 or GJPNBCKF_03333 or GJPNBCKF_03409 or GJPNBCKF_03979 or GJPNBCKF_04011 or GJPNBCKF_04182

22. 3-Methoxy-4-hydroxyphenylglycolaldehyde:NAD+ oxidoreductase, EC 1.2.1.5
   H2O + NAD + 3-Methoxy-4-hydroxyphenylglycolaldehyde ⇌ 2 H+ + NADH + Vanillylmandelic acid  (cytosol)
   Genes: GJPNBCKF_00715 or GJPNBCKF_01519 or GJPNBCKF_02933 or GJPNBCKF_03039 or GJPNBCKF_03333 or GJPNBCKF_03409 or GJPNBCKF_03979 or GJPNBCKF_04011 or GJPNBCKF_04182

23. 5-Hydroxyindoleacetaldehyde:NAD+ oxidoreductase, EC 1.2.1.3, 1.1.1.70
   H2O + NAD + 5-Hydroxyindoleacetaldehyde ⇌ 2 H+ + NADH + 5-Hydroxyindoleacetate  (cytosol)
   Genes: GJPNBCKF_00715 or GJPNBCKF_01519 or GJPNBCKF_02933 or GJPNBCKF_03039 or GJPNBCKF_03333 or GJPNBCKF_03409 or GJPNBCKF_03979 or GJPNBCKF_04011 or GJPNBCKF_04182

24. N4-Acetylaminobutanal:NAD+ oxidoreductase, EC 1.2.1.3, 1.1.1.70
   H2O + NAD + N4-Acetylaminobutanal ⇌ 2 H+ + NADH + 4-Acetamidobutanoate  (cytosol)
   Genes: GJPNBCKF_00715 or GJPNBCKF_01519 or GJPNBCKF_02933 or GJPNBCKF_03039 or GJPNBCKF_03333 or GJPNBCKF_03409 or GJPNBCKF_03979 or GJPNBCKF_04011 or GJPNBCKF_04182

25. Chloroacetaldehyde:NAD+ oxidoreductase, EC 1.2.1.3, 1.1.1.70
   H2O + NAD + 2-Chloroethanal ⇌ 2 H+ + NADH + Chloroacetic acid  (cytosol)
   Genes: GJPNBCKF_00715 or GJPNBCKF_01519 or GJPNBCKF_02933 or GJPNBCKF_03039 or GJPNBCKF_03333 or GJPNBCKF_03409 or GJPNBCKF_03979 or GJPNBCKF_04011 or GJPNBCKF_04182

26. Aldehyde:NAD+ oxidoreductase, EC 1.2.1.3, 1.1.1.70
   H2O + NAD + Perillaldehyde ⇌ 2 H+ + NADH + Perillic acid  (cytosol)
   Genes: GJPNBCKF_00715 or GJPNBCKF_01519 or GJPNBCKF_02933 or GJPNBCKF_03039 or GJPNBCKF_03333 or GJPNBCKF_03409 or GJPNBCKF_03979 or GJPNBCKF_04011 or GJPNBCKF_04182

27. 1-octanal dehydrogenase (NAD+), EC 1.2.1.3, 1.1.1.70
   H2O + NAD + octanal ⇌ 2 H+ + NADH + octanoate  (cytosol)
   Genes: GJPNBCKF_00715 or GJPNBCKF_01519 or GJPNBCKF_02933 or GJPNBCKF_03039 or GJPNBCKF_03333 or GJPNBCKF_03409 or GJPNBCKF_03979 or GJPNBCKF_04011 or GJPNBCKF_04182

28. fatty aldehyde dehydrogenase, EC 1.2.1.3, 1.1.1.70
   H2O + NAD + 1-Octanal ⇌ 2 H+ + NADH + octanoate  (cytosol)
   Genes: GJPNBCKF_00715 or GJPNBCKF_01519 or GJPNBCKF_02933 or GJPNBCKF_03039 or GJPNBCKF_03333 or GJPNBCKF_03409 or GJPNBCKF_03979 or GJPNBCKF_04011 or GJPNBCKF_04182

29. Hydorogen-peroxide:hydrogen-peroxide oxidoreductase, EC 1.11.1.6, 1.11.1.21
   4 O2 + 2 3-Hydroxyanthranilate → 2 H+ + 2 H2O2 + 2 O2- + Cinnavalininate  (cytosol)
   Genes: GJPNBCKF_00256

30. 3-Butyn-1-al:NAD+ oxidoreductase, EC 1.2.1.3, 1.1.1.70
   H2O + NAD + 3-Butyn-1-al ⇌ 2 H+ + NADH + 3-Butynoate  (cytosol)
   Genes: GJPNBCKF_00715 or GJPNBCKF_01519 or GJPNBCKF_02933 or GJPNBCKF_03039 or GJPNBCKF_03333 or GJPNBCKF_03409 or GJPNBCKF_03979 or GJPNBCKF_04011 or GJPNBCKF_04182